Pathway: Sulfur cycle - Burkholderia cenocepacia HI2424
KEGG pathway bch01320
Organism: Burkholderia cenocepacia HI2424 (Prokaryotes > Bacteria > Betaproteobacteria > Burkholderia)
Genes are placed on KEGG's reference pathway by orthology. The organism may not use every step.
Class: Pathway map

Assimilatory sulfate reduction, sulfate => H2S (module M00176, complete in this genome)
Step 1: Sulfate => Adenylyl sulfate. ATP + Sulfate <=> Diphosphate + Adenylyl sulfate (R00529, EC 2.7.7.4). Catalysed by sulfate adenylyltransferase subunit 1: Bcen2424_2471; sulfate adenylyltransferase subunit 2: Bcen2424_2472.
Step 2: Adenylyl sulfate => 3'-Phosphoadenylyl sulfate. ATP + Adenylyl sulfate <=> ADP + 3'-Phosphoadenylyl sulfate (R00509, EC 2.7.1.25). Catalysed by adenylylsulfate kinase: Bcen2424_0786.
Step 3: 3'-Phosphoadenylyl sulfate => Sulfite. Thioredoxin + 3'-Phosphoadenylyl sulfate <=> Thioredoxin disulfide + Sulfite + Adenosine 3',5'-bisphosphate (R02021, EC 1.8.4.8). Catalysed by phosphoadenosine phosphosulfate reductase: Bcen2424_2473.
Step 4: Sulfite => Hydrogen sulfide. Hydrogen sulfide + 3 NADP+ + 3 H2O <=> Sulfite + 3 NADPH + 3 H+ (R00858, EC 1.8.1.2). Catalysed by sulfite reductase (NADPH) flavoprotein alpha-component: Bcen2424_4504; sulfite reductase (NADPH) hemoprotein beta-component: Bcen2424_2475.

Further reactions
  Thiosulfate => Sulfate. Thiosulfate + 5 H2O + 8 Ferricytochrome c <=> 2 Sulfate + 8 Ferrocytochrome c + 10 H+ (R10151). Catalysed by sulfane dehydrogenase subunit SoxC: Bcen2424_6594; S-disulfanyl-L-cysteine oxidoreductase SoxD: Bcen2424_6593.
  Hydrogen sulfide => L-Cysteine. O-Acetyl-L-serine + Hydrogen sulfide <=> L-Cysteine + Acetate (R00897, EC 2.5.1.47). Catalysed by cysteine synthase: Bcen2424_5905.

Modules complete in this genome
  Cysteine biosynthesis, serine => cysteine (M00021)
  Assimilatory sulfate reduction, sulfate => H2S (M00176)
